Path2Models BMID000000142607: Pentose and glucuronate interconversions
Organism: Bifidobacterium breve (strain NCIMB 8807 / UCC2003)
2 reactions and 2 genes.
The model assigns no subsystems; reactions are grouped by the KEGG pathway of their KEGG reaction, so a group may be only a fragment of its pathway. Arrows are two-way because the pipeline did not curate directions.

reaction | equation | compartment | EC | gene rule | PMID
D-Ribulose-5-phosphate 3-epimerase | D-xylulose 5-phosphate(2-) ⇌ D-ribulose 5-phosphate(2-) | intracellular | 5.1.3.1 | Bbr_1041 | -
UTP:alpha-D-glucose-1-phosphate uridylyltransferase | H(+) + diphosphate(3-) + UDP-D-glucose(2-) ⇌ H(+) + UTP (3-) + alpha-D-glucose 1-phosphate(2-) | intracellular | 2.7.7.9 | Bbr_1025 | -

Genes: Bbr_1041, Bbr_1025